Glycerophospholipid metabolism in an organism or community that the file does not name
Subsystem of SRR9206206.asm1 (Gibbons-Lab/2021_microbiome_course_data), a genome-scale metabolic model of an organism or community that the file does not name. It holds 110 reactions and 21 genes.
The model file names no subsystems; reactions are grouped by the subsystem or pathway that their identifiers have in BiGG, VMH, KEGG or MetaCyc, so a group may be only a fragment of its pathway.

1. 2-acyl-glycerophospho-ethanolamine acyltransferase (n-C14:0)
   2-Acyl-sn-glycero-3-phosphoethanolamine (n-C14:0) + ATP + Tetradecanoate (n-C14:0) => AMP + Phosphatidylethanolamine (ditetradecanoyl, n-C14:0) + Diphosphate  (cytosol)
   Genes: k141_1649_77 or k141_1794_17

2. 2-acyl-glycerophospho-ethanolamine acyltransferase (n-C16:0), EC 2.3.1.40
   2-Acyl-sn-glycero-3-phosphoethanolamine (n-C16:0) + ATP + Hexadecanoate (n-C16:0) => AMP + Phosphatidylethanolamine (dihexadecanoyl, n-C16:0) + Diphosphate  (cytosol)
   Genes: k141_1649_77 or k141_1794_17

3. 2-acyl-glycerophospho-ethanolamine acyltransferase (n-C18:0), EC 2.3.1.40
   2-Acyl-sn-glycero-3-phosphoethanolamine (n-C18:0) + ATP + Octadecanoate (n-C18:0) => AMP + Phosphatidylethanolamine (dioctadecanoyl, n-C18:0) + Diphosphate  (cytosol)
   Genes: k141_1649_77 or k141_1794_17

4. 2-acyl-glycerophospho-ethanolamine acyltransferase (n-C18:1)
   2-Acyl-sn-glycero-3-phosphoethanolamine (n-C18:1) + ATP + Octadecenoate (n-C18:1) => AMP + Phosphatidylethanolamine (dioctadec-11-enoyl, n-C18:1) + Diphosphate  (cytosol)
   Genes: k141_1649_77 or k141_1794_17

5. 2-acyl-glycerophospho-glycerol acyltransferase (n-C18:1)
   2-Acyl-sn-glycero-3-phosphoglycerol (n-C18:1) + ATP + Octadecenoate (n-C18:1) => AMP + Phosphatidylglycerol (dioctadec-11-enoyl, n-C18:1) + Diphosphate  (cytosol)
   Genes: k141_1649_77 or k141_1794_17

6. Acyl-(acyl carrier protein):phosphate acyltransferase (C12:0)
   Dodecanoyl-ACP (n-C12:0ACP) + H+ + Phosphate => Acyl carrier protein + Dodecanoly-phosphate (n-C12:0)  (cytosol)
   Genes: k141_918_59

7. Acylphosphatase (C12:0)
   Dodecanoly-phosphate (n-C12:0) + H2O => Dodecanoate (n-C12:0) + 2 H+ + Phosphate  (cytosol)

8. 2-acyl-glycerophospho-ethanolamine acyltransferase (n-C12:0)
   2-Acyl-sn-glycero-3-phosphoethanolamine (n-C12:0) + ATP + Dodecanoate (n-C12:0) => AMP + Phosphatidylethanolamine (didodecanoyl, n-C12:0) + Diphosphate  (cytosol)
   Genes: k141_1649_77 or k141_1794_17

9. 2-acyl-glycerophospho-glycerol acyltransferase (n-C12:0)
   2-Acyl-sn-glycero-3-phosphoglycerol (n-C12:0) + ATP + Dodecanoate (n-C12:0) => AMP + Phosphatidylglycerol (didodecanoyl, n-C12:0) + Diphosphate  (cytosol)
   Genes: k141_1649_77 or k141_1794_17

10. Acyl-(acyl carrier protein):phosphate acyltransferase (C14:1)
   H+ + Phosphate + Cis-tetradec-7-enoyl-[acyl-carrier protein] (n-C14:1) => Acyl carrier protein + Tetradecanoyl-phosphate (n-C14:1)  (cytosol)
   Genes: k141_918_59

11. Acylphosphatase (C14:1)
   H2O + Tetradecanoyl-phosphate (n-C14:1) => 2 H+ + Phosphate + Tetradecenoate (n-C14:1)  (cytosol)

12. 2-acyl-glycerophospho-ethanolamine acyltransferase (n-C14:1)
   2-Acyl-sn-glycero-3-phosphoethanolamine (n-C14:1) + ATP + Tetradecenoate (n-C14:1) => AMP + Phosphatidylethanolamine (ditetradec-7-enoyl, n-C14:1) + Diphosphate  (cytosol)
   Genes: k141_1649_77 or k141_1794_17

13. 2-acyl-glycerophospho-glycerol acyltransferase (n-C14:1)
   2-Acyl-sn-glycero-3-phosphoglycerol (n-C14:1) + ATP + Tetradecenoate (n-C14:1) => AMP + Phosphatidylglycerol (ditetradec-7-enoyl, n-C14:1) + Diphosphate  (cytosol)
   Genes: k141_1649_77 or k141_1794_17

14. Acyl-(acyl carrier protein):phosphate acyltransferase (C16:1)
   H+ + Cis-hexadec-9-enoyl-[acyl-carrier protein] (n-C16:1) + Phosphate => Acyl carrier protein + Hexadecanoyl-phosphate (n-C16:1)  (cytosol)
   Genes: k141_918_59

15. Acylphosphatase (C16:1)
   H2O + Hexadecanoyl-phosphate (n-C16:1) => 2 H+ + Hexadecenoate (n-C16:1) + Phosphate  (cytosol)

16. 2-acyl-glycerophospho-ethanolamine acyltransferase (n-C16:1)
   2-Acyl-sn-glycero-3-phosphoethanolamine (n-C16:1) + ATP + Hexadecenoate (n-C16:1) => AMP + Phosphatidylethanolamine (dihexadec-9enoyl, n-C16:1) + Diphosphate  (cytosol)
   Genes: k141_1649_77 or k141_1794_17

17. 2-acyl-glycerophospho-glycerol acyltransferase (n-C16:1)
   2-Acyl-sn-glycero-3-phosphoglycerol (n-C16:1) + ATP + Hexadecenoate (n-C16:1) => AMP + Phosphatidylglycerol (dihexadec-9-enoyl, n-C16:1) + Diphosphate  (cytosol)
   Genes: k141_1649_77 or k141_1794_17

18. Glycerol 3 phosphate dehydrogenase  NAD, EC 1.1.1.8, 1.1.1.94
   Dihydroxyacetone phosphate + H+ + NADH <=> Glycerol 3-phosphate + NAD+  (cytosol)
   Genes: k141_1693_15

19. Glycerol-3-phosphate acyltransferase (C12:0), EC 2.3.1.15
   Dodecanoyl-ACP (n-C12:0ACP) + Glycerol 3-phosphate => 1-dodecanoyl-sn-glycerol 3-phosphate + Acyl carrier protein  (cytosol)
   Genes: k141_918_59

20. 1-tetradecanoyl-sn-glycerol 3-phosphate O-acyltransferase (n-C12:0), EC 2.3.1.51
   1-dodecanoyl-sn-glycerol 3-phosphate + Dodecanoyl-ACP (n-C12:0ACP) => Acyl carrier protein + 1,2-didodecanoyl-sn-glycerol 3-phosphate  (cytosol)
   Genes: k141_518_15 or k141_907_352

21. CDP-diacylglycerol synthetase (n-C12:0), EC 2.7.7.41
   CTP + H+ + 1,2-didodecanoyl-sn-glycerol 3-phosphate => CDP-1,2-didodecanoylglycerol + Diphosphate  (cytosol)
   Genes: k141_1203_138 or k141_518_16

22. Phosphatidylglycerol synthase (n-C12:0), EC 2.7.8.5
   CDP-1,2-didodecanoylglycerol + Glycerol 3-phosphate => CMP + H+ + Phosphatidylglycerophosphate (didodecanoyl, n-C12:0)  (cytosol)

23. Phosphatidylglycerol phosphate phosphatase (n-C14:0), EC 3.1.3.27
   H2O + Phosphatidylglycerophosphate (didodecanoyl, n-C12:0) => Phosphatidylglycerol (didodecanoyl, n-C12:0) + Phosphate  (cytosol)
   Genes: k141_1427_14 or k141_431_62

24. Phosphatidylserine syntase (n-C12:0), EC 2.7.8.8
   CDP-1,2-didodecanoylglycerol + L-Serine => CMP + H+ + Phosphatidylserine (didodecanoyl, n-C12:0)  (cytosol)
   Genes: k141_814_203

25. Phosphatidylserine decarboxylase (n-C12:0), EC 4.1.1.65
   H+ + Phosphatidylserine (didodecanoyl, n-C12:0) => CO2 + Phosphatidylethanolamine (didodecanoyl, n-C12:0)  (cytosol)
   Genes: k141_814_202

26. Phosphatidate phosphatase (n-C12:0)
   H2O + 1,2-didodecanoyl-sn-glycerol 3-phosphate => 1,2-Diacyl-sn-glycerol (didodecanoyl, n-C12:0) + Phosphate  (cytosol)
   Genes: k141_431_62

27. Diacylglycerol kinase (n-C12:0)
   1,2-Diacyl-sn-glycerol (didodecanoyl, n-C12:0) + ATP => ADP + H+ + 1,2-didodecanoyl-sn-glycerol 3-phosphate  (cytosol)

28. Glycerol-3-phosphate acyltransferase (C14:1), EC 2.3.1.15
   Glycerol 3-phosphate + Cis-tetradec-7-enoyl-[acyl-carrier protein] (n-C14:1) => 1-tetradec-7-enoyl-sn-glycerol 3-phosphate + Acyl carrier protein  (cytosol)
   Genes: k141_918_59

29. 1-tetradec-7-enoyl-sn-glycerol 3-phosphate O-acyltransferase (n-C14:1), EC 2.3.1.51
   1-tetradec-7-enoyl-sn-glycerol 3-phosphate + Cis-tetradec-7-enoyl-[acyl-carrier protein] (n-C14:1) => Acyl carrier protein + 1,2-ditetradec-7-enoyl-sn-glycerol 3-phosphate  (cytosol)
   Genes: k141_907_352

30. CDP-diacylglycerol synthetase (n-C14:1), EC 2.7.7.41
   CTP + H+ + 1,2-ditetradec-7-enoyl-sn-glycerol 3-phosphate => CDP-1,2-ditetradec-7-enoylglycerol + Diphosphate  (cytosol)
   Genes: k141_1203_138 or k141_518_16

31. Phosphatidylglycerol synthase (n-C14:1)
   CDP-1,2-ditetradec-7-enoylglycerol + Glycerol 3-phosphate => CMP + H+ + Phosphatidylglycerophosphate (ditetradec-7-enoyl, n-C14:1)  (cytosol)

32. Phosphatidylglycerol phosphate phosphatase (n-C14:1)
   H2O + Phosphatidylglycerophosphate (ditetradec-7-enoyl, n-C14:1) => Phosphatidylglycerol (ditetradec-7-enoyl, n-C14:1) + Phosphate  (cytosol)
   Genes: k141_1427_14 or k141_431_62

33. Phosphatidylserine syntase (n-C14:1)
   CDP-1,2-ditetradec-7-enoylglycerol + L-Serine => CMP + H+ + Phosphatidylserine (ditetradec-7-enoyl, n-C14:1)  (cytosol)
   Genes: k141_814_203

34. Phosphatidylserine decarboxylase (n-C14:1)
   H+ + Phosphatidylserine (ditetradec-7-enoyl, n-C14:1) => CO2 + Phosphatidylethanolamine (ditetradec-7-enoyl, n-C14:1)  (cytosol)
   Genes: k141_814_202

35. Phosphatidate phosphatase (n-C14:1)
   H2O + 1,2-ditetradec-7-enoyl-sn-glycerol 3-phosphate => 1,2-Diacyl-sn-glycerol (ditetradec-7-enoyl, n-C14:1) + Phosphate  (cytosol)
   Genes: k141_431_62

36. Diacylglycerol kinase (n-C14:1)
   1,2-Diacyl-sn-glycerol (ditetradec-7-enoyl, n-C14:1) + ATP => ADP + H+ + 1,2-ditetradec-7-enoyl-sn-glycerol 3-phosphate  (cytosol)

37. Glycerol-3-phosphate acyltransferase (C16:1), EC 2.3.1.15
   Glycerol 3-phosphate + Cis-hexadec-9-enoyl-[acyl-carrier protein] (n-C16:1) => 1-hexadec-9-enoyl-sn-glycerol 3-phosphate + Acyl carrier protein  (cytosol)
   Genes: k141_918_59

38. 1-hexadec-7-enoyl-sn-glycerol 3-phosphate O-acyltransferase (n-C16:1), EC 2.3.1.51
   1-hexadec-9-enoyl-sn-glycerol 3-phosphate + Cis-hexadec-9-enoyl-[acyl-carrier protein] (n-C16:1) => Acyl carrier protein + 1,2-dihexadec-9-enoyl-sn-glycerol 3-phosphate  (cytosol)
   Genes: k141_518_15 or k141_907_352

39. CDP-diacylglycerol synthetase (n-C16:1), EC 2.7.7.41
   CTP + H+ + 1,2-dihexadec-9-enoyl-sn-glycerol 3-phosphate => CDP-1,2-dihexadec-9-enoylglycerol + Diphosphate  (cytosol)
   Genes: k141_1203_138 or k141_518_16

40. Phosphatidylglycerol synthase (n-C16:1), EC 2.7.8.5
   CDP-1,2-dihexadec-9-enoylglycerol + Glycerol 3-phosphate => CMP + H+ + Phosphatidylglycerophosphate (dihexadec-9-enoyl, n-C16:1)  (cytosol)

41. Phosphatidylglycerol phosphate phosphatase (n-C16:1), EC 3.1.3.27
   H2O + Phosphatidylglycerophosphate (dihexadec-9-enoyl, n-C16:1) => Phosphatidylglycerol (dihexadec-9-enoyl, n-C16:1) + Phosphate  (cytosol)
   Genes: k141_1427_14 or k141_431_62

42. Phosphatidylserine syntase (n-C16:1), EC 2.7.8.8
   CDP-1,2-dihexadec-9-enoylglycerol + L-Serine => CMP + H+ + Phosphatidylserine (dihexadec-9-enoyl, n-C16:1)  (cytosol)
   Genes: k141_814_203

43. Phosphatidylserine decarboxylase (n-C16:1), EC 4.1.1.65
   H+ + Phosphatidylserine (dihexadec-9-enoyl, n-C16:1) => CO2 + Phosphatidylethanolamine (dihexadec-9enoyl, n-C16:1)  (cytosol)
   Genes: k141_814_202

44. Phosphatidate phosphatase (n-C16:1)
   H2O + 1,2-dihexadec-9-enoyl-sn-glycerol 3-phosphate => 1,2-Diacyl-sn-glycerol (dihexadec-9-enoyl, n-C16:1) + Phosphate  (cytosol)
   Genes: k141_431_62

45. Diacylglycerol kinase (n-C16:1)
   1,2-Diacyl-sn-glycerol (dihexadec-9-enoyl, n-C16:1) + ATP => ADP + H+ + 1,2-dihexadec-9-enoyl-sn-glycerol 3-phosphate  (cytosol)

46. Phosphatidylglycerol synthase (n-C14:0)
   CDP-1,2-ditetradecanoylglycerol + Glycerol 3-phosphate => CMP + H+ + Phosphatidylglycerophosphate (ditetradecanoyl, n-C14:0)  (cytosol)

47. Phosphatidylglycerol phosphate phosphatase (n-C14:0)
   H2O + Phosphatidylglycerophosphate (ditetradecanoyl, n-C14:0) => Phosphatidylglycerol (ditetradecanoyl, n-C14:0) + Phosphate  (cytosol)
   Genes: k141_1427_14 or k141_431_62

48. Phosphatidylglycerol synthase (n-C16:0), EC 2.7.8.5
   CDP-1,2-dihexadecanoylglycerol + Glycerol 3-phosphate => CMP + H+ + Phosphatidylglycerophosphate (dihexadecanoyl, n-C16:0)  (cytosol)
   Genes: k141_1427_12

49. Phosphatidylglycerol phosphate phosphatase (n-C16:0), EC 3.1.3.27
   H2O + Phosphatidylglycerophosphate (dihexadecanoyl, n-C16:0) => Phosphatidylglycerol (dihexadecanoyl, n-C16:0) + Phosphate  (cytosol)
   Genes: k141_1427_14 or k141_431_62

50. Cardiolipin synthase (n-C16:0)
   2 Phosphatidylglycerol (dihexadecanoyl, n-C16:0) <=> Cardiolipin (tetrahexadecanoyl, n-C16:0) + Glycerol  (cytosol)
   Genes: k141_1203_109

51. Phosphatidylglycerol synthase (n-C18:0), EC 2.7.8.5
   CDP-1,2-dioctadecanoylglycerol + Glycerol 3-phosphate => CMP + H+ + Phosphatidylglycerophosphate (dioctadecanoyl, n-C18:0)  (cytosol)

52. Phosphatidylglycerol phosphate phosphatase (n-C18:0), EC 3.1.3.27
   H2O + Phosphatidylglycerophosphate (dioctadecanoyl, n-C18:0) => Phosphatidylglycerol (dioctadecanoyl, n-C18:0) + Phosphate  (cytosol)
   Genes: k141_1427_14 or k141_431_62

53. Phosphatidylglycerol synthase (n-C18:1), EC 2.7.8.5
   CDP-1,2-dioctadec-11-enoylglycerol + Glycerol 3-phosphate => CMP + H+ + Phosphatidylglycerophosphate (dioctadec-11-enoyl, n-C18:1)  (cytosol)

54. Phosphatidylglycerol phosphate phosphatase (n-C18:1), EC 3.1.3.27
   H2O + Phosphatidylglycerophosphate (dioctadec-11-enoyl, n-C18:1) => Phosphatidylglycerol (dioctadec-11-enoyl, n-C18:1) + Phosphate  (cytosol)
   Genes: k141_1427_14 or k141_431_62

55. Glycerophosphodiester phosphodiesterase (Glycerophosphoglycerol), EC 3.1.4.46
   Glycerophosphoglycerol + H2O => Glycerol 3-phosphate + Glycerol + H+  (cytosol)
   Genes: k141_289_10 or k141_336_27 or k141_907_228 or k141_907_229

56. Lysophospholipase L2 (2-acylglycerophosphoethanolamine, n-C12:0)
   2-Acyl-sn-glycero-3-phosphoethanolamine (n-C12:0) + H2O => Dodecanoate (n-C12:0) + Sn-Glycero-3-phosphoethanolamine + H+  (cytosol)

57. Glycerophosphodiester phosphodiesterase (Glycerophosphoethanolamine), EC 3.1.4.2, 3.1.4.46
   Sn-Glycero-3-phosphoethanolamine + H2O => Ethanolamine + Glycerol 3-phosphate + H+  (cytosol)
   Genes: k141_289_10 or k141_336_27 or k141_907_228 or k141_907_229 or k141_907_317

58. Lysophospholipase L2 (2-acylglycerophosphoethanolamine, n-C14:1)
   2-Acyl-sn-glycero-3-phosphoethanolamine (n-C14:1) + H2O => Sn-Glycero-3-phosphoethanolamine + H+ + Tetradecenoate (n-C14:1)  (cytosol)

59. Lysophospholipase L2 (2-acylglycerophosphoethanolamine, n-C16:1)
   2-Acyl-sn-glycero-3-phosphoethanolamine (n-C16:1) + H2O => Sn-Glycero-3-phosphoethanolamine + H+ + Hexadecenoate (n-C16:1)  (cytosol)

60. Phosphatidylglycerol phosphate phosphatase (periplasm, n-C14:0), EC 3.1.3.27
   H2O + Phosphatidylglycerophosphate (didodecanoyl, n-C12:0) => Phosphatidylglycerol (didodecanoyl, n-C12:0) + Phosphate  (periplasm)
   Genes: k141_1427_14 or k141_431_62

61. Cardiolipin synthase (periplasmic, n-C12:0)
   2 Phosphatidylglycerol (didodecanoyl, n-C12:0) <=> Cardiolipin (tetradodecanoyl, n-C12:0) + Glycerol  (periplasm)
   Genes: k141_1203_109 or k141_514_42 or k141_615_98

62. Cardiolipin hydrolase (periplasm, n-C12:0)
   Cardiolipin (tetradodecanoyl, n-C12:0) + H2O => H+ + 1,2-didodecanoyl-sn-glycerol 3-phosphate + Phosphatidylglycerol (didodecanoyl, n-C12:0)  (periplasm)

63. Phosphatidate phosphatase (periplasmic, n-C12:0)
   H2O + 1,2-didodecanoyl-sn-glycerol 3-phosphate => 1,2-Diacyl-sn-glycerol (didodecanoyl, n-C12:0) + Phosphate  (periplasm)
   Genes: k141_431_62

64. Phospholipase A1 (phosphatidylglycerol, n-C12:0) (periplasm)
   H2O + Phosphatidylglycerol (didodecanoyl, n-C12:0) => 2-Acyl-sn-glycero-3-phosphoglycerol (n-C12:0) + Dodecanoate (n-C12:0) + H+  (periplasm)

65. Cardiolipin synthase (periplasmic, n-C14:0)
   2 Phosphatidylglycerol (ditetradecanoyl, n-C14:0) <=> Cardiolipin (tetratetradecanoyl, n-C14:0) + Glycerol  (periplasm)
   Genes: k141_1203_109 or k141_514_42 or k141_615_98

66. Cardiolipin hydrolase (periplasm, n-C14:0)
   Cardiolipin (tetratetradecanoyl, n-C14:0) + H2O => H+ + 1,2-ditetradecanoyl-sn-glycerol 3-phosphate + Phosphatidylglycerol (ditetradecanoyl, n-C14:0)  (periplasm)

67. Phosphatidate phosphatase (periplasmic, n-C14:0)
   H2O + 1,2-ditetradecanoyl-sn-glycerol 3-phosphate => 1,2-Diacyl-sn-glycerol (ditetradecanoyl, n-C14:0) + Phosphate  (periplasm)
   Genes: k141_431_62

68. Cardiolipin synthase (periplasmic, n-C14:1)
   2 Phosphatidylglycerol (ditetradec-7-enoyl, n-C14:1) <=> Cardiolipin (tetratetradec-7-enoyl, n-C14:1) + Glycerol  (periplasm)
   Genes: k141_1203_109 or k141_514_42 or k141_615_98

69. Cardiolipin hydrolase (periplasm, n-C14:1)
   Cardiolipin (tetratetradec-7-enoyl, n-C14:1) + H2O => H+ + 1,2-ditetradec-7-enoyl-sn-glycerol 3-phosphate + Phosphatidylglycerol (ditetradec-7-enoyl, n-C14:1)  (periplasm)

70. Phosphatidate phosphatase (periplasmic, n-C14:1)
   H2O + 1,2-ditetradec-7-enoyl-sn-glycerol 3-phosphate => 1,2-Diacyl-sn-glycerol (ditetradec-7-enoyl, n-C14:1) + Phosphate  (periplasm)
   Genes: k141_431_62

71. Phospholipase A1 (phosphatidylglycerol, n-C14:1) (periplasm)
   H2O + Phosphatidylglycerol (ditetradec-7-enoyl, n-C14:1) => 2-Acyl-sn-glycero-3-phosphoglycerol (n-C14:1) + H+ + Tetradecenoate (n-C14:1)  (periplasm)

72. Cardiolipin synthase (periplasmic, n-C16:0)
   2 Phosphatidylglycerol (dihexadecanoyl, n-C16:0) <=> Cardiolipin (tetrahexadecanoyl, n-C16:0) + Glycerol  (periplasm)
   Genes: k141_1203_109 or k141_514_42 or k141_615_98

73. Cardiolipin hydrolase (periplasm, n-C16:0)
   Cardiolipin (tetrahexadecanoyl, n-C16:0) + H2O => H+ + 1,2-dihexadecanoyl-sn-glycerol 3-phosphate + Phosphatidylglycerol (dihexadecanoyl, n-C16:0)  (periplasm)

74. Phosphatidate phosphatase (periplasmic, n-C16:0), EC 3.1.3.4
   H2O + 1,2-dihexadecanoyl-sn-glycerol 3-phosphate => 1,2-Diacyl-sn-glycerol (dihexadecanoyl, n-C16:0) + Phosphate  (periplasm)
   Genes: k141_431_62

75. Cardiolipin synthase (periplasmic, n-C16:1)
   2 Phosphatidylglycerol (dihexadec-9-enoyl, n-C16:1) <=> Cardiolipin (tetrahexadec-9-enoyl, n-C16:1) + Glycerol  (periplasm)
   Genes: k141_1203_109 or k141_514_42 or k141_615_98

76. Cardiolipin hydrolase (periplasm, n-C16:1)
   Cardiolipin (tetrahexadec-9-enoyl, n-C16:1) + H2O => H+ + 1,2-dihexadec-9-enoyl-sn-glycerol 3-phosphate + Phosphatidylglycerol (dihexadec-9-enoyl, n-C16:1)  (periplasm)

77. Phosphatidate phosphatase (periplasmic, n-C16:1)
   H2O + 1,2-dihexadec-9-enoyl-sn-glycerol 3-phosphate => 1,2-Diacyl-sn-glycerol (dihexadec-9-enoyl, n-C16:1) + Phosphate  (periplasm)
   Genes: k141_431_62

78. Phospholipase A1 (phosphatidylglycerol, n-C16:1) (periplasm)
   H2O + Phosphatidylglycerol (dihexadec-9-enoyl, n-C16:1) => 2-Acyl-sn-glycero-3-phosphoglycerol (n-C16:1) + H+ + Hexadecenoate (n-C16:1)  (periplasm)

79. Cardiolipin synthase (periplasmic, n-C18:0)
   2 Phosphatidylglycerol (dioctadecanoyl, n-C18:0) <=> Cardiolipin (tetraoctadecanoyl, n-C18:0) + Glycerol  (periplasm)
   Genes: k141_1203_109 or k141_514_42 or k141_615_98

80. Cardiolipin hydrolase (periplasm, n-C18:0)
   Cardiolipin (tetraoctadecanoyl, n-C18:0) + H2O => H+ + 1,2-dioctadecanoyl-sn-glycerol 3-phosphate + Phosphatidylglycerol (dioctadecanoyl, n-C18:0)  (periplasm)

81. Phosphatidate phosphatase (periplasmic, n-C18:0)
   H2O + 1,2-dioctadecanoyl-sn-glycerol 3-phosphate => 1,2-Diacyl-sn-glycerol (dioctadecanoyl, n-C18:0) + Phosphate  (periplasm)
   Genes: k141_431_62

82. Cardiolipin synthase (periplasmic, n-C18:1)
   2 Phosphatidylglycerol (dioctadec-11-enoyl, n-C18:1) <=> Cardiolipin (tetraoctadec-11-enoyl, n-C18:1) + Glycerol  (periplasm)
   Genes: k141_1203_109 or k141_514_42 or k141_615_98

83. Cardiolipin hydrolase (periplasm, n-C18:1)
   Cardiolipin (tetraoctadec-11-enoyl, n-C18:1) + H2O => H+ + 1,2-dioctadec-11-enoyl-sn-glycerol 3-phosphate + Phosphatidylglycerol (dioctadec-11-enoyl, n-C18:1)  (periplasm)

84. Phosphatidate phosphatase (periplasmic, n-C18:1)
   H2O + 1,2-dioctadec-11-enoyl-sn-glycerol 3-phosphate => 1,2-Diacyl-sn-glycerol (dioctadec-11-enoyl, n-C18:1) + Phosphate  (periplasm)
   Genes: k141_431_62

85. Phospholipase A1 (phosphatidylglycerol, n-C18:1) (periplasm)
   H2O + Phosphatidylglycerol (dioctadec-11-enoyl, n-C18:1) => 2-Acyl-sn-glycero-3-phosphoglycerol (n-C18:1) + H+ + Octadecenoate (n-C18:1)  (periplasm)

86. Phosphatidylglycerol phosphate phosphatase (periplasm, n-C14:0)
   H2O + Phosphatidylglycerophosphate (ditetradecanoyl, n-C14:0) => Phosphatidylglycerol (ditetradecanoyl, n-C14:0) + Phosphate  (periplasm)
   Genes: k141_1427_14 or k141_431_62

87. Phosphatidylglycerol phosphate phosphatase (periplasm, n-C14:1)
   H2O + Phosphatidylglycerophosphate (ditetradec-7-enoyl, n-C14:1) => Phosphatidylglycerol (ditetradec-7-enoyl, n-C14:1) + Phosphate  (periplasm)
   Genes: k141_1427_14 or k141_431_62

88. Phosphatidylglycerol phosphate phosphatase (periplasm, n-C16:0), EC 3.1.3.27
   H2O + Phosphatidylglycerophosphate (dihexadecanoyl, n-C16:0) => Phosphatidylglycerol (dihexadecanoyl, n-C16:0) + Phosphate  (periplasm)
   Genes: k141_1427_14 or k141_431_62

89. Phosphatidylglycerol phosphate phosphatase (periplasm, n-C16:1), EC 3.1.3.27
   H2O + Phosphatidylglycerophosphate (dihexadec-9-enoyl, n-C16:1) => Phosphatidylglycerol (dihexadec-9-enoyl, n-C16:1) + Phosphate  (periplasm)
   Genes: k141_1427_14 or k141_431_62

90. Phosphatidylglycerol phosphate phosphatase (periplasm, n-C18:0), EC 3.1.3.27
   H2O + Phosphatidylglycerophosphate (dioctadecanoyl, n-C18:0) => Phosphatidylglycerol (dioctadecanoyl, n-C18:0) + Phosphate  (periplasm)
   Genes: k141_1427_14 or k141_431_62

91. Phosphatidylglycerol phosphate phosphatase (periplasm, n-C18:1), EC 3.1.3.27
   H2O + Phosphatidylglycerophosphate (dioctadec-11-enoyl, n-C18:1) => Phosphatidylglycerol (dioctadec-11-enoyl, n-C18:1) + Phosphate  (periplasm)
   Genes: k141_1427_14 or k141_431_62

92. Phospholipase A1 (phosphatidylethanolamine, n-C12:0) (periplasm)
   H2O + Phosphatidylethanolamine (didodecanoyl, n-C12:0) => 2-Acyl-sn-glycero-3-phosphoethanolamine (n-C12:0) + Dodecanoate (n-C12:0) + H+  (periplasm)

93. Phospholipase A1 (phosphatidylethanolamine, n-C14:0) (periplasm)
   H2O + Phosphatidylethanolamine (ditetradecanoyl, n-C14:0) => 2-Acyl-sn-glycero-3-phosphoethanolamine (n-C14:0) + H+ + Tetradecanoate (n-C14:0)  (periplasm)

94. Phospholipase A1 (phosphatidylethanolamine, n-C14:1) (periplasm)
   H2O + Phosphatidylethanolamine (ditetradec-7-enoyl, n-C14:1) => 2-Acyl-sn-glycero-3-phosphoethanolamine (n-C14:1) + H+ + Tetradecenoate (n-C14:1)  (periplasm)

95. Phospholipase A1 (phosphatidylethanolamine, n-C16:0) (periplasm), EC 3.1.1.32
   H2O + Phosphatidylethanolamine (dihexadecanoyl, n-C16:0) => 2-Acyl-sn-glycero-3-phosphoethanolamine (n-C16:0) + H+ + Hexadecanoate (n-C16:0)  (periplasm)

96. Phospholipase A1 (phosphatidylethanolamine, n-C16:1) (periplasm)
   H2O + Phosphatidylethanolamine (dihexadec-9enoyl, n-C16:1) => 2-Acyl-sn-glycero-3-phosphoethanolamine (n-C16:1) + H+ + Hexadecenoate (n-C16:1)  (periplasm)

97. Phospholipase A1 (phosphatidylethanolamine, n-C18:0) (periplasm), EC 3.1.1.32
   H2O + Phosphatidylethanolamine (dioctadecanoyl, n-C18:0) => 2-Acyl-sn-glycero-3-phosphoethanolamine (n-C18:0) + H+ + Octadecanoate (n-C18:0)  (periplasm)

98. Phospholipase A1  phosphatidylethanolamine  n C181   periplasm
   H2O + Phosphatidylethanolamine (dioctadec-11-enoyl, n-C18:1) => 2-Acyl-sn-glycero-3-phosphoethanolamine (n-C18:1) + H+ + Vaccenic acid  (periplasm)

99. Diacylglycerol kinase (n-C14:0)
   1,2-Diacyl-sn-glycerol (ditetradecanoyl, n-C14:0) + ATP => ADP + H+ + 1,2-ditetradecanoyl-sn-glycerol 3-phosphate  (cytosol)

100. CDP-diacylglycerol synthetase (n-C14:0), EC 2.7.7.41
   CTP + H+ + 1,2-ditetradecanoyl-sn-glycerol 3-phosphate => CDP-1,2-ditetradecanoylglycerol + Diphosphate  (cytosol)
   Genes: k141_1203_138 or k141_518_16

101. Phosphatidate phosphatase (n-C14:0)
   H2O + 1,2-ditetradecanoyl-sn-glycerol 3-phosphate => 1,2-Diacyl-sn-glycerol (ditetradecanoyl, n-C14:0) + Phosphate  (cytosol)
   Genes: k141_431_62

102. Diacylglycerol kinase (n-C16:0), EC 2.7.1.107
   1,2-Diacyl-sn-glycerol (dihexadecanoyl, n-C16:0) + ATP => ADP + H+ + 1,2-dihexadecanoyl-sn-glycerol 3-phosphate  (cytosol)

103. CDP-diacylglycerol synthetase (n-C16:0), EC 2.7.7.41
   CTP + H+ + 1,2-dihexadecanoyl-sn-glycerol 3-phosphate => CDP-1,2-dihexadecanoylglycerol + Diphosphate  (cytosol)
   Genes: k141_1203_138 or k141_518_16

104. Phosphatidate phosphatase (n-C16:0), EC 3.1.3.4
   H2O + 1,2-dihexadecanoyl-sn-glycerol 3-phosphate => 1,2-Diacyl-sn-glycerol (dihexadecanoyl, n-C16:0) + Phosphate  (cytosol)
   Genes: k141_431_62

105. Diacylglycerol kinase (n-C18:0)
   1,2-Diacyl-sn-glycerol (dioctadecanoyl, n-C18:0) + ATP => ADP + H+ + 1,2-dioctadecanoyl-sn-glycerol 3-phosphate  (cytosol)

106. CDP-diacylglycerol synthetase (n-C18:0), EC 2.7.7.41
   CTP + H+ + 1,2-dioctadecanoyl-sn-glycerol 3-phosphate => CDP-1,2-dioctadecanoylglycerol + Diphosphate  (cytosol)
   Genes: k141_1203_138 or k141_518_16

107. Phosphatidate phosphatase (n-C18:0)
   H2O + 1,2-dioctadecanoyl-sn-glycerol 3-phosphate => 1,2-Diacyl-sn-glycerol (dioctadecanoyl, n-C18:0) + Phosphate  (cytosol)
   Genes: k141_431_62

108. Diacylglycerol kinase (n-C18:1)
   1,2-Diacyl-sn-glycerol (dioctadec-11-enoyl, n-C18:1) + ATP => ADP + H+ + 1,2-dioctadec-11-enoyl-sn-glycerol 3-phosphate  (cytosol)

109. CDP-diacylglycerol synthetase (n-C18:1), EC 2.7.7.41
   CTP + H+ + 1,2-dioctadec-11-enoyl-sn-glycerol 3-phosphate => CDP-1,2-dioctadec-11-enoylglycerol + Diphosphate  (cytosol)
   Genes: k141_1203_138 or k141_518_16

110. Phosphatidate phosphatase (n-C18:1)
   H2O + 1,2-dioctadec-11-enoyl-sn-glycerol 3-phosphate => 1,2-Diacyl-sn-glycerol (dioctadec-11-enoyl, n-C18:1) + Phosphate  (cytosol)
   Genes: k141_431_62